Cardiolipin Biosynthesis CL(10:0/18:1(9Z)/20:1(11Z)/20:1(13Z)) (PW005788)

Organism: Saccharomyces cerevisiae S288C
Source: YMDB

Reactions of these enzymes among the pathway's metabolites
1. PA(10:0/18:1(9Z)) + Hydrogen Ion + Cytidine triphosphate => Pyrophosphate + CDP-DG(10:0/18:1(9Z)); enzyme: Phosphatidate cytidylyltransferase (CDS1), Phosphatidate cytidylyltransferase, mitochondrial (TAM41)
2. CDP-DG(10:0/18:1(9Z)) + Glycerol 3-phosphate => PGP(16:0/16:0) + Hydrogen Ion + Cytidine monophosphate; enzyme: CDP-diacylglycerol--glycerol-3-phosphate 3-phosphatidyltransferase (PGS1)
3. PGP(16:0/16:0) + water => phosphate + PG(16:0/16:0); enzyme: Phosphatidylglycerophosphatase GEP4, mitochondrial (GEP4)
4. PG(16:0/16:0) + CDP-DG(20:1(11Z)/20:1(13Z)) => Cytidine monophosphate + Hydrogen Ion + CL(10:0/18:1(9Z)/20:1(11Z)/20:1(13Z)); enzyme: Cardiolipin synthase (CRD1)
5. CL(10:0/18:1(9Z)/20:1(11Z)/20:1(13Z)) => 1-MLCL(0:0/16:0/16:0/16:0); enzyme: Cld1p (N1P9W4)
6. 2-MLCL(16:0/16:0/16:0/0:0) => CL(10:0/18:1(9Z)/20:1(11Z)/20:1(13Z)); enzyme: Taz1p (N1NWI7)

Proteins
Probable 1-acyl-sn-glycerol-3-phosphate acyltransferase (SLC1, YDL052C, P33333); Glycerol-3-phosphate O-acyltransferase 1 (GPT1, YBL011W, P32784); Glycerol-3-phosphate O-acyltransferase 2 (GPT2, YKR067W, P36148); Lysophospholipid acyltransferase (ALE1, YOR175C, Q08548); CDP-diacylglycerol--glycerol-3-phosphate 3-phosphatidyltransferase (PGS1, YCL004W, P25578); Phosphatidate cytidylyltransferase (CDS1, YBR029C, P38221); Cardiolipin synthase (CRD1, YDL142C, Q07560); Lipase 5 (TGL5, YOR081C, Q12043); Lipase 4 (TGL4, YKR089C, P36165); Phosphatidylglycerophosphatase GEP4, mitochondrial (GEP4, YHR100C, P38812); Taz1p (N1NWI7); Cld1p (N1P9W4); Mitochondrial distribution and morphology protein 35 (MDM35, YKL053C-A, O60200); Mitochondrial distribution and morphology protein 10 (MDM10, YAL010C, P18409); Maintenance of mitochondrial morphology protein 1 (MMM1, YLL006W, P41800); Mitochondrial distribution and morphology protein 34 (MDM34, YGL219C, P53083); Phosphatidate cytidylyltransferase, mitochondrial (TAM41, YGR046W, P53230); Protein UPS1, mitochondrial (UPS1, YLR193C, Q05776); Lysophosphatidic acid:oleoyl-CoA acyltransferase 1 (LOA1, YPR139C, Q06508); Mitochondrial distribution and morphology protein 12 (MDM12, YOL009C, Q92328)

Metabolites
Coenzyme A; Glycerol 3-phosphate; Pyrophosphate; LPA(16:0/0:0); Cytidine triphosphate; Palmityl-CoA; Dihydroxyacetone phosphate; Cytidine monophosphate; NADPH; NADP; hexadec-2-enoyl-CoA; palmitoyl-CoA; hydron; water; phosphate; PA(16:0/16:1(9Z)); CL(10:0/18:1(9Z)/20:1(11Z)/20:1(13Z)); 1-MLCL(0:0/16:0/16:0/16:0); 2-MLCL(16:0/16:0/16:0/0:0); CDP-DG(10:0/18:1(9Z)); CDP-DG(20:1(11Z)/20:1(13Z)); PA(10:0/18:1(9Z)); PGP(16:0/16:0); PG(16:0/16:0); Glycerone phosphate